zeta_proteobacterium_SCGC_AB-133-C04_SEED_model (sandialabs/RetSynth): One carbon pool by folate
Organism: an organism or community that the file does not name
4 reactions and 2 genes.
The model file names no subsystems; reactions are grouped by the subsystem or pathway that their identifiers have in BiGG, VMH, KEGG or MetaCyc, so a group may be only a fragment of its pathway.

reaction | equation | compartment | EC | gene rule | PMID
5,10-methylenetetrahydrofolate:NADP+ oxidoreductase | NADP + 5-10-Methylenetetrahydrofolate <=> 5-10-Methenyltetrahydrofolate + NADPH | cytosol_0 | 1.5.1.5 | kb|g.29776.CDS.804 and kb|g.29776.CDS.804 | -
5,10-Methenyltetrahydrofolate 5-hydrolase(decyclizing) | H2O + 5-10-Methenyltetrahydrofolate <=> 10-Formyltetrahydrofolate + H+ | cytosol_0 | 3.5.4.9 | kb|g.29776.CDS.804 and kb|g.29776.CDS.804 | -
5,6,7,8-Tetrahydrofolate:NADP+ oxidoreductase | NADP + Tetrahydrofolate <=> H+ + Dihydrofolate + NADPH | cytosol_0 | 1.5.1.3 | kb|g.29776.CDS.53 | -
Dihydrofolate:NADP+ oxidoreductase | NADP + Dihydrofolate <=> H+ + Folate + NADPH | cytosol_0 | 1.5.1.3 | kb|g.29776.CDS.53 | -

Genes: kb|g.29776.CDS.804, kb|g.29776.CDS.53